One subsystem of AGORA2 Helicobacter pylori ELS37, a genome-scale metabolic model of Helicobacter pylori ELS37, version 2.01: 4 reactions and 3 genes.
Reactions are grouped by the subsystem they have in other AGORA2 strains.

reaction | equation | compartment | EC | gene rule | PMID
Propanoate:CoA ligase (AMP-forming) irreversible | ATP + H+ + Propionate → Propinol adenylate + Diphosphate | cytoplasm | - | HPELS_RS04590 or WP_001175479.1 | -
Propinol Adenylate:Coa Ligase (AMP-Forming) Ec:6.2.1.17 Ec:6.2.1.1 | Propinol adenylate + CoA ⇌ AMP + H+ + Propanoyl-CoA | cytoplasm | 6.2.1.17 | HPELS_RS04590 or WP_001175479.1 | -
Isocitrate:NADP+ Oxidoreductase (Decarboxylating) Ec:1.1.1.42 | Isocitrate + NADP+ ⇌ oxalatosuccinate(3-) + H+ + NADPH | cytoplasm | 1.1.1.42 | HPELS_RS00155 | -
Oxalosuccinate:NADP+ Oxidoreductase (Decarboxylating) Ec:1.1.1.42 | oxalatosuccinate(3-) + H+ → 2-Oxoglutarate + CO2 | cytoplasm | 1.1.1.42 | HPELS_RS00155 | -

Genes: HPELS_RS00155, HPELS_RS04590, WP_001175479.1

Subsystem: Unassigned